carveme_com (YunliEricHsieh/IMIC): Reactions with no subsystem (part 18 of 64)
Organism: an organism or community that the file does not name
20797 reactions and 10497 genes.

reaction | equation | compartment | EC | gene rule | PMID
MNXR94757_c10 | MNXM34808 + MNXM3 + MNXM402 → MNXM11 + MNXM728294 + MNXM733471 | cytosol_10 | - | HLX51_08915 | -
MNXR190279_c10 | H2O + MNXM728294 → MNXM729302 + MNXM1101868 | cytosol_10 | - | - | -
MNXR192666_c10 | MNXM1101868 + MNXM1103553 + MNXM1108206 → 2 MNXM1 + MNXM9 + MNXM1103622 + MNXM1103285 | cytosol_10 | - | - | -
MNXR145513_c10 | MNXM1 + MNXM1103285 + MNXM1106057 → MNXM9 + MNXM1104188 | cytosol_10 | - | HLX51_03825 or HLX51_04495 | -
MNXR144981_c10 | H2O + MNXM1104188 → 2 MNXM1 + MNXM1101285 + MNXM1106057 | cytosol_10 | - | HLX51_03795 | -
MNXR188119_c10 | MNXM3 + MNXM1101285 → MNXM40333 + MNXM1103285 | cytosol_10 | - | - | -
MNXR190718_c10 | MNXM3 + MNXM1103285 → MNXM40333 + MNXM1103553 | cytosol_10 | - | HLX51_12280 | -
MNXR190862_c10 | MNXM1103553 + MNXM1104207 → MNXM1 + MNXM1103285 + MNXM1103302 | cytosol_10 | - | HLX51_10580 | -
MNXR146320_c10 | MNXM741334 + MNXM1103285 → H2O + MNXM729076 + MNXM436 | cytosol_10 | - | HLX51_01870 or (HLX51_01870 and HLX51_01875) | -
MNXR96118_c10 | MNXM3 + MNXM436 → MNXM40333 + MNXM344 | cytosol_10 | - | HLX51_12280 | -
MNXR190904_c10 | MNXM1104207 + MNXM344 → MNXM1 + MNXM1103302 + MNXM436 | cytosol_10 | - | HLX51_10580 | -
MNXR190870_c10 | MNXM3 + MNXM1103302 → MNXM40333 + MNXM1102191 | cytosol_10 | - | HLX51_06245 | -
MNXR188503_c10 | MNXM3 + MNXM1102191 → MNXM40333 + MNXM1103718 | cytosol_10 | - | HLX51_12280 | -
MNXR190876_c10 | MNXM1 + MNXM90509 + MNXM1103718 → MNXM11 + MNXM4507 | cytosol_10 | - | HLX51_08910 | -
MNXR188649_c10 | MNXM66 + MNXM4507 → MNXM1 + MNXM1103302 + MNXM5266 | cytosol_10 | - | - | -
MNXR188531_c10 | H2O + MNXM1103302 → MNXM9 + MNXM1104207 | cytosol_10 | - | HLX51_10110 | -
MNXR190948_c10 | MNXM1104207 + MNXM394 → MNXM1 + MNXM1103302 + MNXM152 | cytosol_10 | - | HLX51_06095 or HLX51_12070 | -
MNXR190948_c10_r | MNXM1 + MNXM1103302 + MNXM152 → MNXM1104207 + MNXM394 | cytosol_10 | - | HLX51_06240 | -
MNXR190856_c10 | H2O + MNXM1 + MNXM1104207 → MNXM729302 + MNXM1103104 | cytosol_10 | - | HLX51_06245 | -
MNXR190884_c10 | MNXM1103104 + MNXM286 → MNXM1 + MNXM735047 + MNXM1104823 | cytosol_10 | - | HLX51_10840 | -
MNXR188529_c10 | H2O + MNXM1104823 → MNXM9 + MNXM1103104 | cytosol_10 | - | HLX51_10110 | -
MNXR190906_c10 | MNXM1103104 + MNXM344 → MNXM1 + MNXM436 + MNXM1104823 | cytosol_10 | - | - | -
MNXR188974_c10 | MNXM3 + MNXM1104823 → MNXM40333 + MNXM1102128 | cytosol_10 | - | - | -
MNXR188501_c10 | MNXM3 + MNXM1102128 → MNXM40333 + MNXM1101474 | cytosol_10 | - | HLX51_12280 | -
MNXR152165_c10 | MNXM1 + MNXM1101474 + MNXM1106065 → MNXM11 + MNXM1104702 | cytosol_10 | - | HLX51_02650 | -
MNXR189586_c10 | MNXM1104899 + MNXM1101474 → MNXM1 + MNXM1102128 + MNXM1104391 | cytosol_10 | - | HLX51_02370 | -
MNXR146332_c10 | MNXM741334 + MNXM1102128 → H2O + MNXM729076 + MNXM572 | cytosol_10 | - | HLX51_01870 or (HLX51_01870 and HLX51_01875) | -
MNXR101938_c10 | MNXM3 + MNXM572 → MNXM40333 + MNXM452 | cytosol_10 | - | HLX51_12280 | -
MNXR159751_c10 | MNXM40333 + MNXM1093420 → MNXM1 + MNXM738702 + MNXM728294 + MNXM9 | cytosol_10 | - | HLX51_09855 | -
MNXR95786_c10 | H2O + 3 MNXM1 + MNXM1122 → 2 MNXM13 + 2 MNXM729302 | cytosol_10 | - | HLX51_02945 or HLX51_09275 or HLX51_13240 or HLX51_14565 | -
MNXR100024_c10 | MNXM3 + MNXM741173 + MNXM729302 → MNXM1 + MNXM40333 + MNXM9 + MNXM37 | cytosol_10 | - | HLX51_05330 or HLX51_06395 or HLX51_14290 or HLX51_14300 or (HLX51_05330 and HLX51_09815) | -
MNXR95788_c10 | MNXM1 + MNXM738702 + MNXM310 → MNXM5 + MNXM1744 | cytosol_10 | - | - | -
MNXR95789_c10 | MNXM1 + MNXM738702 + MNXM1744 → MNXM5 + MNXM1255 | cytosol_10 | - | HLX51_11375 | -
MNXR95714_c10_r | MNXM8 + MNXM1255 → MNXM1 + MNXM10 + MNXM732880 | cytosol_10 | - | HLX51_04905 | -
MNXR106492_c10 | MNXM1 + MNXM10 + MNXM729302 + MNXM69 → H2O + MNXM8 + MNXM29 | cytosol_10 | - | (HLX51_05805 and HLX51_08565 and HLX51_08570 and HLX51_08580) or (HLX51_05795 and HLX51_05805 and HLX51_08565 and HLX51_08570 and HLX51_08580) or (HLX51_05805 and HLX51_08550 and HLX51_08565 and HLX51_08570 and HLX51_08580) | -
MNXR144960_c10 | MNXM1 + MNXM29 + MNXM741247 → MNXM13 + MNXM740461 | cytosol_10 | - | HLX51_04700 | -
MNXR188141_c10 | MNXM8 + MNXM1103936 + MNXM29 → MNXM13 + MNXM10 + MNXM729302 + MNXM1102150 | cytosol_10 | - | HLX51_08345 or HLX51_10330 | -
MNXR100735_c10 | MNXM1 + MNXM10 + MNXM361 → MNXM8 + MNXM353 | cytosol_10 | - | HLX51_05660 | -
MNXR100734_c10 | MNXM5 + MNXM353 → MNXM1 + MNXM738702 + MNXM361 | cytosol_10 | - | HLX51_04070 or HLX51_07395 | -
MNXR137141_c10 | H2O + MNXM1 + MNXM8868 → MNXM1105732 + MNXM738804 | cytosol_10 | - | - | -
MNXR95693_c10 | MNXM1105732 → MNXM1105731 | cytosol_10 | - | HLX51_04770 or HLX51_07260 | -
MNXR190644_c10 | MNXM3 + 2 MNXM1105731 → MNXM1 + MNXM40333 + MNXM9 + MNXM1104679 | cytosol_10 | - | HLX51_07925 | -
MNXR146695_c10 | MNXM3 + MNXM1104679 + MNXM1446 → MNXM1 + MNXM40333 + MNXM9 + MNXM732166 | cytosol_10 | - | HLX51_07420 | -
MNXR95898_c10 | MNXM1 + MNXM738702 + MNXM1532 → MNXM5 + MNXM1178 | cytosol_10 | - | HLX51_07485 | -
MNXR96145_c10 | H2O + MNXM1178 → MNXM9 + MNXM737103 | cytosol_10 | - | HLX51_03415 | -
MNXR192628_c10 | MNXM1102294 + MNXM737103 → 2 H2O + MNXM9 + MNXM1107754 | cytosol_10 | - | HLX51_10845 | -
MNXR192029_c10 | 2 MNXM1107754 → MNXM270 + MNXM737103 | cytosol_10 | - | HLX51_08375 | -
BIOMASS_Reaction_10 | 48.6015 H2O + 0.450531 MNXM1106761 + 0.221055 MNXM114 + 0.000447 MNXM5 + 54.1248 MNXM3 + 0.513689 MNXM1105732 + 0.000576 MNXM727276 + 0.001831 MNXM8 + 0.000223 MNXM1105936 + 0.26316 MNXM741173 + 0.000223 MNXM256 + 0.000223 MNXM270 + 0.09158 MNXM738068 + 0.26316 MNXM37 + 0.215096 MNXM1103553 + 0.241055 MNXM1108206 + 0.000223 MNXM1102376 + 0.000223 MNXM1103936 + 0.612638 MNXM29 + 0.000223 MNXM1102072 + 0.0001 MNXM223 + 0.241055 MNXM1107821 + 0.153686 MNXM738804 + 0.343161 MNXM1106164 + 0.215792 MNXM737787 + 0.253687 MNXM142 + 0.094738 MNXM1107769 + 0.056843 MNXM741553 + 0.295792 MNXM739527 + 0.005205 MNXM128 + 0.195193 MNXM95 + 0.026166 MNXM394 + 0.004338 MNXM58 + 0.005205 MNXM735978 + 0.007808 MNXM726712 + 0.0001 MNXM90960 + 0.000709 MNXM731166 + 0.027017 MNXM344 + 0.026166 MNXM286 + 0.133508 MNXM1103718 + 0.027017 MNXM360 + 0.144104 MNXM1101474 + 0.006715 MNXM726711 + 0.000223 MNXM1102150 + 0.185265 MNXM741664 + 0.137896 MNXM76 + 0.290529 MNXM728337 + 0.008675 MNXM653 + 0.000691 MNXM2255 + 0.1 MNXM739668 + 0.000223 MNXM161 + 0.423162 MNXM199 + 0.000341 MNXM729215 → 53.95 MNXM1 + 0.773903 MNXM11 + 53.95 MNXM40333 + 53.9457 MNXM9 + BIOMASS | cytosol_10 | - | - | -
MNXR153008_c10 | MNXM1 + MNXM738702 + MNXM734859 → MNXM5 + MNXM740330 | cytosol_10 | - | HLX51_02945 | -
MNXR95750_c10 | H2O + MNXM5 + MNXM75 → 2 MNXM1 + MNXM738702 + MNXM26 | cytosol_10 | - | HLX51_03970 or HLX51_09130 | -
MNXR153007_c10 | MNXM1 + MNXM738702 + MNXM734859 → MNXM5 + MNXM732880 | cytosol_10 | - | HLX51_03660 | -
MNXR95754_c10 | H2O + MNXM5 + MNXM821 → 2 MNXM1 + MNXM738702 + MNXM1094052 | cytosol_10 | - | HLX51_03970 or HLX51_09130 | -
MNXR190519_c10 | MNXM3 + MNXM727276 + MNXM1094052 → MNXM11 + MNXM728294 + MNXM1106156 | cytosol_10 | - | HLX51_01975 | -
MNXR189719_c10 | H2O + MNXM1106156 + MNXM46 → MNXM1 + MNXM727276 + MNXM741276 | cytosol_10 | - | HLX51_13970 or HLX51_13980 | -
MNXR96077_c10 | MNXM1 + MNXM1108206 → MNXM13 + MNXM144 | cytosol_10 | - | HLX51_05375 | -
MNXR102345_c10 | MNXM3 + MNXM144 + MNXM593 → MNXM1 + MNXM11 + MNXM728294 + MNXM734864 | cytosol_10 | - | - | -
MNXR147724_c10 | MNXM1 + MNXM20 + MNXM1108289 → MNXM741173 + MNXM2484 | cytosol_10 | - | HLX51_00080 | -
MNXR140043_c10 | MNXM3 + MNXM741173 + MNXM722728 → MNXM1 + MNXM40333 + MNXM9 + MNXM281 | cytosol_10 | - | HLX51_06635 | -
MNXR153050_c10 | 2 MNXM1 + MNXM741334 + MNXM1137656 → H2O + MNXM729076 + MNXM739275 | cytosol_10 | - | HLX51_12260 | -
MNXR146526_c10 | MNXM1 + MNXM738702 + MNXM729076 → MNXM5 + MNXM741334 | cytosol_10 | - | - | -
MNXR96121_c10 | MNXM5 + MNXM2125 → MNXM1 + MNXM738702 + MNXM114087 | cytosol_10 | - | none (spontaneous) | -
MNXR96121_c10_r | MNXM1 + MNXM738702 + MNXM114087 → MNXM5 + MNXM2125 | cytosol_10 | - | HLX51_08875 and HLX51_08880 and HLX51_08885 and HLX51_08890 | -
MNXR104834_c10 | MNXM2125 → MNXM75 + MNXM29 | cytosol_10 | - | HLX51_15030 | -
MNXR188698_c10 | MNXM3 + MNXM29 + MNXM1104549 → MNXM1 + MNXM40333 + MNXM9 + MNXM1104522 | cytosol_10 | - | HLX51_06335 | -
MNXR165700_c10 | MNXM1102376 + MNXM1104522 → MNXM1 + MNXM1103936 + MNXM1094915 | cytosol_10 | - | HLX51_13785 | -
MNXR165854_c10 | H2O + MNXM3 + MNXM37 + MNXM1094915 → 2 MNXM1 + MNXM40333 + MNXM9 + MNXM741173 + MNXM1094916 | cytosol_10 | - | HLX51_11160 | -
MNXR108734_c10 | MNXM3 + MNXM1094916 → MNXM1 + MNXM40333 + MNXM9 + MNXM1105983 | cytosol_10 | - | HLX51_11160 or HLX51_12515 | -
MNXR190722_c10 | H2O + MNXM1 + MNXM3 → MNXM729302 + MNXM1103428 | cytosol_10 | - | HLX51_12625 | -
MNXR189684_c10 | H2O + MNXM1103428 → MNXM1 + MNXM9 + MNXM1104559 | cytosol_10 | - | HLX51_04840 or HLX51_05535 or HLX51_08155 or HLX51_11125 or HLX51_13545 | -
MNXR189751_c10 | MNXM3 + MNXM1104559 → MNXM40333 + MNXM1103428 | cytosol_10 | - | none (spontaneous) | -
MNXR188549_c10 | H2O + MNXM1103428 → MNXM1 + MNXM11 + MNXM1101868 | cytosol_10 | - | HLX51_03940 | -
MNXR188247_c10 | H2O + MNXM1101868 → MNXM1104518 | cytosol_10 | - | HLX51_04710 or HLX51_09100 or (HLX51_04705 and HLX51_04710 and HLX51_05565) | -
MNXR190625_c10_r | MNXM1103936 + MNXM1104518 → MNXM1103365 + MNXM1102376 | cytosol_10 | - | HLX51_04480 and HLX51_04485 | -
MNXR191095_c10 | H2O + MNXM1102376 → MNXM1 + MNXM1103936 + MNXM39 | cytosol_10 | - | HLX51_11575 | -
MNXR188117_c10 | MNXM1103936 + MNXM737787 → H2O + MNXM29 + MNXM1102150 | cytosol_10 | - | HLX51_00115 | -
MNXR188456_c10 | MNXM5 + MNXM1102150 → MNXM738702 + MNXM511 | cytosol_10 | - | HLX51_14735 | -
MNXR188454_c10 | H2O + MNXM511 → MNXM1 + MNXM1102376 | cytosol_10 | - | HLX51_10175 | -
MNXR188454_c10_r | MNXM1 + MNXM1102376 → H2O + MNXM511 | cytosol_10 | - | HLX51_10175 | -
MNXR188456_c10_r | MNXM738702 + MNXM511 → MNXM5 + MNXM1102150 | cytosol_10 | - | - | -
MNXR188458_c10 | MNXM8 + MNXM1102150 → MNXM10 + MNXM511 | cytosol_10 | - | - | -
MNXR100745_c10 | MNXM1 + MNXM10 + MNXM147794 → MNXM8 + MNXM147789 | cytosol_10 | - | HLX51_06680 | -
MNXR105198_c10 | MNXM147789 → H2O + MNXM732308 | cytosol_10 | - | HLX51_09130 | -
MNXR162539_c10_r | H2O + MNXM732308 → MNXM1092466 | cytosol_10 | - | HLX51_08375 | -
MNXR162539_c10 | MNXM1092466 → H2O + MNXM732308 | cytosol_10 | - | HLX51_08375 | -
MNXR105196_c10_r | MNXM1105762 + MNXM732308 → MNXM1105936 + MNXM733470 | cytosol_10 | - | HLX51_04005 or HLX51_05975 or HLX51_06330 or HLX51_08190 | -
MNXR155468_c10 | H2O + MNXM1105936 + MNXM694 → MNXM1105762 + MNXM729302 + MNXM392 | cytosol_10 | - | HLX51_05855 or HLX51_07905 | -
MNXR104253_c10 | MNXM1105762 + 2 MNXM146231 → 4 MNXM1 + MNXM1105936 + 2 MNXM726711 + 2 MNXM145924 | cytosol_10 | - | (HLX51_03635 and HLX51_03645) or (HLX51_03635 and HLX51_03640 and HLX51_03645) | -
MNXR155839_c10 | H2O + MNXM1105936 + MNXM1104802 → MNXM1105762 + MNXM729302 + MNXM916 | cytosol_10 | - | - | -
MNXR192634_c10_r | MNXM1105762 + MNXM1104459 → MNXM1105936 + MNXM1104535 | cytosol_10 | - | HLX51_02555 or HLX51_12710 | -
MNXR192634_c10 | MNXM1105936 + MNXM1104535 → MNXM1105762 + MNXM1104459 | cytosol_10 | - | HLX51_11205 and HLX51_11210 | -
MNXR195395_c10 | MNXM3 + MNXM60 + MNXM1104459 → MNXM1 + MNXM40333 + MNXM9 + MNXM1137668 | cytosol_10 | - | HLX51_04165 and HLX51_04185 | -
MNXR195397_c10 | H2O + MNXM1137668 → MNXM1104235 | cytosol_10 | - | HLX51_02740 (can also be spontaneous) | -
MNXR145225_c10 | MNXM1104235 → MNXM1104266 + MNXM729595 | cytosol_10 | - | HLX51_02370 or HLX51_02450 | -
MNXR95202_c10 | MNXM1104266 + MNXM164739 → MNXM727276 + MNXM1103776 | cytosol_10 | - | HLX51_03590 | -
MNXR95202_c10_r | MNXM727276 + MNXM1103776 → MNXM1104266 + MNXM164739 | cytosol_10 | - | none (spontaneous) | -
MNXR190515_c10 | MNXM3 + MNXM1104266 + MNXM60 → MNXM1 + MNXM40333 + MNXM9 + MNXM1106093 | cytosol_10 | - | HLX51_09820 | -
MNXR191045_c10 | 3 MNXM1 + 2 MNXM738702 + MNXM1106093 + MNXM750 → H2O + 2 MNXM5 + MNXM727276 + MNXM13 + MNXM1043 | cytosol_10 | - | - | -
MNXR96238_c10 | H2O + MNXM5 + MNXM457 → 2 MNXM1 + MNXM738702 + MNXM289 | cytosol_10 | - | HLX51_03190 | -
MNXR173403_c10 | H2O + 2 MNXM1 + MNXM1015 → MNXM732376 + MNXM13 + MNXM729302 | cytosol_10 | - | HLX51_08490 | -
MNXR188487_c10 | MNXM3 + MNXM729302 + MNXM1103300 → MNXM1 + MNXM11 + MNXM728294 + MNXM8 | cytosol_10 | - | HLX51_08800 | -
MNXR96347_c10 | H2O + 2 MNXM1 + MNXM802 → MNXM13 + MNXM729302 + MNXM144 | cytosol_10 | - | HLX51_11940 | -
MNXR144972_c10_r | MNXM1 + MNXM10 + MNXM20 + MNXM729302 → H2O + MNXM8 + MNXM741173 | cytosol_10 | - | HLX51_03135 | -
MNXR157559_c10 | MNXM3 + MNXM741173 + MNXM943 → MNXM1 + MNXM40333 + MNXM9 + MNXM1093024 | cytosol_10 | - | - | -
MNXR157558_c10 | H2O + MNXM735438 + MNXM1093024 → MNXM729302 + MNXM732620 + MNXM1093035 | cytosol_10 | - | - | -
MNXR157557_c10 | H2O + MNXM8 + MNXM1093035 → 2 MNXM1 + MNXM10 + MNXM1093031 | cytosol_10 | - | HLX51_13280 | -
MNXR157556_c10 | H2O + MNXM1093031 → MNXM741173 + MNXM792 | cytosol_10 | - | - | -
MNXR145008_c10 | MNXM3 + MNXM741173 + MNXM118 → MNXM1 + MNXM40333 + MNXM9 + MNXM731265 | cytosol_10 | - | HLX51_05155 or HLX51_10170 | -
MNXR96483_c10 | 2 H2O + MNXM1 + MNXM1243 → MNXM60 + MNXM729302 + MNXM118 | cytosol_10 | - | HLX51_00095 or HLX51_02435 or (HLX51_00095 and HLX51_00100) | -
MNXR188722_c10 | MNXM1104266 + MNXM118 → MNXM1 + MNXM727276 + MNXM1153 | cytosol_10 | - | HLX51_05295 or HLX51_05855 | -
MNXR95900_c10 | H2O + MNXM735438 + MNXM1153 → MNXM729302 + MNXM1527 + MNXM732620 | cytosol_10 | - | HLX51_06875 | -
MNXR101805_c10 | H2O + MNXM8 + MNXM1527 → 2 MNXM1 + MNXM10 + MNXM2083 | cytosol_10 | - | HLX51_04140 or HLX51_10280 or HLX51_12970 | -
MNXR100874_c10 | MNXM1 + MNXM10 + MNXM606 → H2O + MNXM8 + MNXM83 | cytosol_10 | - | HLX51_00245 | -
MNXR190212_c10 | MNXM1103344 + 7 MNXM83 → 7 MNXM11 + MNXM731626 | cytosol_10 | - | HLX51_01750 or HLX51_03515 | -
MNXR195375_c10 | MNXM1 + MNXM83 + MNXM731626 → MNXM11 + MNXM1137672 | cytosol_10 | - | HLX51_00245 | -
MNXR146667_c10 | H2O + MNXM1137672 → MNXM1 + MNXM9 + MNXM733031 | cytosol_10 | - | HLX51_06245 | -
MNXR96880_c10 | 2 MNXM1 + MNXM735438 + MNXM735625 → 2 H2O + 2 MNXM13 + MNXM351 | cytosol_10 | - | HLX51_06805 | -
MNXR146109_c10 | 1.5 MNXM735438 + MNXM351 → 3 H2O + MNXM1108136 | cytosol_10 | - | HLX51_06365 | -
MNXR99471_c10 | MNXM1108136 + MNXM726711 → 2 MNXM1 + MNXM249 | cytosol_10 | - | HLX51_02295 | -
MNXR155392_c10 | H2O + MNXM1 + MNXM761 → MNXM729302 + MNXM158 | cytosol_10 | - | HLX51_12735 | -
MNXR188712_c10 | MNXM1104056 + MNXM158 → H2O + MNXM2276 | cytosol_10 | - | HLX51_07715 | -
MNXR188980_c10 | MNXM1104453 + MNXM158 → MNXM11 + MNXM1104823 | cytosol_10 | - | HLX51_05840 | -
MNXR97816_c10_r | MNXM1 + MNXM10 + MNXM158 → MNXM8 + MNXM506 | cytosol_10 | - | HLX51_04005 or HLX51_05975 or HLX51_06330 or HLX51_08190 | -
MNXR97432_c10 | H2O + MNXM506 → MNXM1 + MNXM802 | cytosol_10 | - | - | -
MNXR97074_c10 | MNXM1 + MNXM20 + MNXM840 → MNXM741173 + MNXM361 | cytosol_10 | - | HLX51_06245 | -
MNXR97074_c10_r | MNXM741173 + MNXM361 → MNXM1 + MNXM20 + MNXM840 | cytosol_10 | - | HLX51_03820 | -
MNXR190874_c10 | MNXM1 + MNXM529 → MNXM13 + MNXM1106164 | cytosol_10 | - | - | -
MNXR188327_c10 | MNXM1 + MNXM1106164 → MNXM13 + MNXM943 | cytosol_10 | - | HLX51_02845 | -
MNXR153302_c10 | MNXM1 + MNXM737414 + MNXM1103718 → MNXM11 + MNXM736328 | cytosol_10 | - | HLX51_08910 | -
MNXR102590_c10 | MNXM66 + MNXM736328 → MNXM1 + MNXM1103302 + MNXM5272 | cytosol_10 | - | - | -
MNXR190904_c10_r | MNXM1 + MNXM1103302 + MNXM436 → MNXM1104207 + MNXM344 | cytosol_10 | - | HLX51_10580 | -
MNXR190860_c10 | MNXM3 + MNXM1104207 → MNXM1 + MNXM40333 + MNXM1103302 | cytosol_10 | - | HLX51_06245 | -
MNXR153304_c10 | MNXM1 + MNXM90512 + MNXM1103718 → MNXM11 + MNXM736325 | cytosol_10 | - | HLX51_08910 or HLX51_10945 | -
MNXR102591_c10 | MNXM66 + MNXM736325 → MNXM1 + MNXM1103302 + MNXM5271 | cytosol_10 | - | HLX51_03895 or HLX51_11075 | -
MNXR190200_c10 | MNXM1 + MNXM731668 + MNXM1103718 → MNXM11 + MNXM1104403 | cytosol_10 | - | HLX51_08910 | -
MNXR145988_c10 | MNXM66 + MNXM1104403 → MNXM1 + MNXM1103302 + MNXM734044 | cytosol_10 | - | - | -
MNXR153308_c10 | MNXM1 + MNXM90510 + MNXM1103718 → MNXM11 + MNXM736316 | cytosol_10 | - | HLX51_08910 | -
MNXR145990_c10 | MNXM66 + MNXM736316 → MNXM1 + MNXM1103302 + MNXM739994 | cytosol_10 | - | HLX51_01930 or HLX51_14310 | -
MNXR153310_c10 | MNXM1 + MNXM737489 + MNXM1103718 → MNXM11 + MNXM736453 | cytosol_10 | - | HLX51_08910 | -
MNXR153154_c10 | H2O + MNXM736453 → 2 MNXM1 + MNXM1103302 + MNXM737489 | cytosol_10 | - | - | -
MNXR153312_c10 | MNXM1 + MNXM90511 + MNXM1103718 → MNXM11 + MNXM736319 | cytosol_10 | - | HLX51_06245 | -
MNXR153156_c10 | H2O + MNXM736319 → 2 MNXM1 + MNXM1103302 + MNXM90511 | cytosol_10 | - | HLX51_06245 | -
MNXR155694_c10 | H2O + MNXM1 + MNXM360 → MNXM729302 + MNXM452 | cytosol_10 | - | HLX51_06955 | -
MNXR190952_c10 | MNXM1104207 + MNXM452 → MNXM1 + MNXM1103302 + MNXM572 | cytosol_10 | - | - | -
MNXR190283_c10 | H2O + MNXM1 + MNXM1103718 → MNXM729302 + MNXM1101474 | cytosol_10 | - | HLX51_10650 | -
MNXR188393_c10 | MNXM1101474 + MNXM1105057 → MNXM1 + MNXM1102128 + MNXM738283 | cytosol_10 | - | HLX51_05065 and HLX51_13385 | -
MNXR146336_c10 | MNXM1102128 + MNXM741333 → H2O + MNXM572 + MNXM729075 | cytosol_10 | - | - | -
MNXR105160_c10_r | MNXM40333 + MNXM572 → MNXM3 + MNXM234 | cytosol_10 | - | HLX51_10360 or HLX51_11205 | -
MNXR188916_c10 | MNXM234 + MNXM1102150 → MNXM281 + MNXM257 | cytosol_10 | - | HLX51_14265 | -
MNXR97804_c10 | MNXM3 + MNXM257 → MNXM40333 + MNXM152 | cytosol_10 | - | HLX51_06245 | -
MNXR101937_c10 | MNXM3 + MNXM152 → MNXM40333 + MNXM394 | cytosol_10 | - | HLX51_12280 | -
MNXR190950_c10 | MNXM394 + MNXM1103104 → MNXM1 + MNXM152 + MNXM1104823 | cytosol_10 | - | HLX51_06245 | -
MNXR97804_c10_r | MNXM40333 + MNXM152 → MNXM3 + MNXM257 | cytosol_10 | - | - | -
MNXR102035_c10 | H2O + MNXM257 → MNXM9 + MNXM420 | cytosol_10 | - | HLX51_10110 | -
MNXR146568_c10 | MNXM9 + MNXM420 → MNXM386 + MNXM1108138 | cytosol_10 | - | HLX51_05250 | -
MNXR146101_c10 | MNXM1108138 → MNXM732594 | cytosol_10 | - | HLX51_00125 | -
MNXR153400_c10 | MNXM732594 → MNXM75 + MNXM739945 | cytosol_10 | - | HLX51_12260 | -
MNXR153416_c10 | MNXM1 + MNXM23 + MNXM739945 → MNXM13 + MNXM622 | cytosol_10 | - | HLX51_04005 or HLX51_05975 or HLX51_06330 or HLX51_08190 | -
MNXR153413_c10 | MNXM1 + MNXM738702 + MNXM622 → MNXM5 + MNXM730435 | cytosol_10 | - | - | -
MNXR97797_c10 | MNXM5 + MNXM694 → MNXM1 + MNXM738702 + MNXM2124 | cytosol_10 | - | HLX51_09185 | -
MNXR134418_c10 | MNXM1 + MNXM738702 + MNXM807 → MNXM5 + MNXM480 | cytosol_10 | - | HLX51_11060 or HLX51_13750 | -
MNXR188900_c10 | H2O + MNXM1104774 + MNXM480 → MNXM727276 + MNXM1563 | cytosol_10 | - | HLX51_06605 or HLX51_06875 or HLX51_08670 or HLX51_11610 or (HLX51_06875 and HLX51_08670) or (HLX51_08670 and HLX51_11610) | -
MNXR104301_c10_r | MNXM741173 + MNXM1563 → MNXM20 + MNXM729177 | cytosol_10 | - | HLX51_01980 | -
MNXR190634_c10 | MNXM727276 + MNXM8 + MNXM20 → MNXM13 + MNXM1104774 + MNXM10 | cytosol_10 | - | HLX51_05560 | -
MNXR95714_c10 | MNXM1 + MNXM10 + MNXM732880 → MNXM8 + MNXM1255 | cytosol_10 | - | - | -
MNXR95015_c10 | H2O + MNXM8 + MNXM2687 → 2 MNXM1 + MNXM10 + MNXM733010 | cytosol_10 | - | - | -
MNXR101871_c10 | MNXM1 + MNXM10 + MNXM12236 → MNXM8 + MNXM12233 | cytosol_10 | - | HLX51_04640 | -
MNXR95191_c10 | H2O + MNXM422 + MNXM8 → 2 MNXM1 + MNXM192 + MNXM10 | cytosol_10 | - | HLX51_03200 or HLX51_03985 or HLX51_11945 or HLX51_14530 or HLX51_14870 | -
MNXR101872_c10 | MNXM1 + MNXM10 + MNXM232 → MNXM8 + MNXM191 | cytosol_10 | - | none (spontaneous) | -
MNXR191178_c10 | 2 MNXM735438 + MNXM191 → 2 MNXM1 + MNXM232 + 2 MNXM1107906 | cytosol_10 | - | HLX51_03610 | -
MNXR191196_c10 | 2 MNXM1 + 2 MNXM1107906 → MNXM735438 + MNXM732620 | cytosol_10 | - | - | -
MNXR96455_c10 | 2 MNXM732620 → 2 H2O + MNXM735438 | cytosol_10 | - | HLX51_10140 | -
MNXR190541_c10 | MNXM735438 + 2 MNXM1105985 → 2 H2O + 2 MNXM1104649 | cytosol_10 | - | - | -
MNXR190958_c10 | H2O + MNXM1104649 → MNXM1104693 | cytosol_10 | - | HLX51_05375 | -
MNXR188214_c10 | MNXM8 + MNXM1104693 → MNXM1 + MNXM10 + MNXM1104585 | cytosol_10 | - | - | -
MNXR159744_c10 | H2O + MNXM10 → MNXM1093417 | cytosol_10 | - | HLX51_03870 and HLX51_03875 and HLX51_03880 | -
MNXR159748_c10_r | MNXM1093417 → MNXM1093418 | cytosol_10 | - | HLX51_09855 | -
MNXR159748_c10 | MNXM1093418 → MNXM1093417 | cytosol_10 | - | HLX51_10535 | -
MNXR192001_c10 | MNXM10 + 2 MNXM735438 + 2 MNXM1107902 → MNXM1 + MNXM8 + 2 MNXM732398 | cytosol_10 | - | HLX51_11365 | -
MNXR190914_c10 | MNXM1 + MNXM738702 + MNXM281 → MNXM5 + MNXM1103936 | cytosol_10 | - | HLX51_12270 | -
MNXR162626_c10 | MNXM735438 + MNXM1103936 + MNXM300 → MNXM29 + MNXM732620 + MNXM1102150 | cytosol_10 | - | - | -
MNXR188117_c10_r | H2O + MNXM29 + MNXM1102150 → MNXM1103936 + MNXM737787 | cytosol_10 | - | HLX51_00115 | -
MNXR190914_c10_r | MNXM5 + MNXM1103936 → MNXM1 + MNXM738702 + MNXM281 | cytosol_10 | - | HLX51_00085 | -
MNXR189560_c10 | H2O + MNXM1 + MNXM1103734 → MNXM729302 + MNXM1532 | cytosol_10 | - | HLX51_03575 | -
MNXR100086_c10_r | MNXM1 + MNXM738702 + MNXM20 + MNXM729302 → H2O + MNXM5 + MNXM741173 | cytosol_10 | - | HLX51_08785 | -
MNXR97815_c10 | MNXM5 + MNXM772 → MNXM1 + MNXM738702 + MNXM386 | cytosol_10 | - | - | -
MNXR97779_c10 | MNXM1 + MNXM738702 + MNXM959 → MNXM5 + MNXM593 | cytosol_10 | - | HLX51_04215 | -
MNXR99642_c10 | MNXM1 + MNXM5 + MNXM169 → MNXM738702 + MNXM178 | cytosol_10 | - | HLX51_03830 and HLX51_03835 and HLX51_03840 and HLX51_03845 | -
MNXR189106_c10 | MNXM727276 + MNXM20 + 2 MNXM178 → MNXM1 + MNXM13 + MNXM1104774 + 2 MNXM169 | cytosol_10 | - | HLX51_06565 | -
MNXR190460_c10 | MNXM1104774 + MNXM716 → MNXM1105939 + MNXM25 | cytosol_10 | - | HLX51_11945 or HLX51_14870 | -
MNXR190462_c10 | MNXM727276 + MNXM1105939 → MNXM1104774 + MNXM1104266 | cytosol_10 | - | HLX51_05810 or HLX51_05905 or (HLX51_08565 and HLX51_08570) | -
MNXR189251_c10 | MNXM1104266 + MNXM291 → MNXM26 + MNXM618 | cytosol_10 | - | HLX51_09790 | -
MNXR189251_c10_r | MNXM26 + MNXM618 → MNXM1104266 + MNXM291 | cytosol_10 | - | - | -
MNXR147175_c10 | MNXM1104266 + MNXM458 → MNXM26 + MNXM1104300 | cytosol_10 | - | HLX51_07605 or HLX51_08285 or HLX51_08290 or HLX51_08295 or (HLX51_01025 and HLX51_08290) or (HLX51_07595 and HLX51_07600 and HLX51_07605) | -
MNXR95477_c10_r | MNXM26 + MNXM644 → H2O + MNXM164994 | cytosol_10 | - | - | -
MNXR95434_c10_r | MNXM20 + MNXM164994 → MNXM741173 + MNXM1872 | cytosol_10 | - | HLX51_13120 | -
MNXR190690_c10_r | MNXM727276 + MNXM1872 → H2O + MNXM1104266 + MNXM480 | cytosol_10 | - | HLX51_13475 | -
MNXR190844_c10 | H2O + MNXM1104266 + MNXM46 → MNXM1 + MNXM727276 + MNXM1107753 | cytosol_10 | - | HLX51_02580 or HLX51_04875 | -
MNXR154367_c10 | MNXM1107753 → H2O + MNXM1092518 | cytosol_10 | - | HLX51_08955 | -
MNXR191427_c10 | H2O + MNXM1092518 → MNXM89661 | cytosol_10 | - | HLX51_05295 or HLX51_11280 | -
MNXR191123_c10 | MNXM89661 → MNXM25 + MNXM69 | cytosol_10 | - | HLX51_12620 or (HLX51_11150 and HLX51_12620) | -
MNXR99641_c10 | MNXM25 + MNXM232 → MNXM737340 + MNXM191 | cytosol_10 | - | HLX51_03205 and HLX51_03210 | -
MNXR96093_c10 | MNXM737340 + MNXM1108206 → MNXM1 + MNXM25 + MNXM599 | cytosol_10 | - | HLX51_04310 | -
MNXR151686_c10 | H2O + MNXM1 + MNXM1104781 → MNXM726150 | cytosol_10 | - | HLX51_04005 or HLX51_05975 or HLX51_06330 or HLX51_08190 | -
MNXR151621_c10 | H2O + MNXM726150 → 2 MNXM1 + MNXM1105921 + MNXM727276 | cytosol_10 | - | - | -
MNXR100553_c10 | MNXM1105921 + MNXM8 → MNXM1 + MNXM1105058 + MNXM10 | cytosol_10 | - | HLX51_08195 | -
MNXR102010_c10 | MNXM1 + MNXM10 + MNXM735438 → MNXM8 + MNXM732620 | cytosol_10 | - | - | -
MNXR100446_c10 | MNXM732620 + 2 MNXM490899 → 2 H2O + MNXM729383 | cytosol_10 | - | HLX51_07975 | -
MNXR100098_c10 | MNXM1 + MNXM738702 + MNXM729383 → MNXM5 + 2 MNXM490899 | cytosol_10 | - | HLX51_07230 | -
MNXR146810_c10 | MNXM736417 + MNXM490899 → MNXM726277 | cytosol_10 | - | HLX51_03990 and HLX51_14530 | -
MNXR146812_c10 | MNXM8 + MNXM726277 → MNXM1 + MNXM10 + MNXM741595 | cytosol_10 | - | HLX51_09150 | -
MNXR145811_c10 | 5 MNXM1 + 3 MNXM10 + MNXM107 → 2 H2O + 3 MNXM8 + MNXM729302 | cytosol_10 | - | HLX51_07460 | -
MNXR192440_c10_r | MNXM729302 + MNXM1108206 → H2O + MNXM1107821 | cytosol_10 | - | - | -
MNXR192440_c10 | H2O + MNXM1107821 → MNXM729302 + MNXM1108206 | cytosol_10 | - | HLX51_14290 or HLX51_14300 | -
MNXR138060_c10 | MNXM3 + MNXM1108206 + MNXM732471 → MNXM1 + MNXM11 + MNXM728294 + MNXM722743 | cytosol_10 | - | HLX51_14290 or HLX51_14300 or (HLX51_14290 and HLX51_14300) | -
MNXR191053_c10 | 3 MNXM1 + 2 MNXM738702 + MNXM402 + MNXM1106093 → H2O + 2 MNXM5 + MNXM314 + MNXM727276 + MNXM13 | cytosol_10 | - | HLX51_08360 | -
MNXR94758_c10 | MNXM34809 + MNXM3 + MNXM314 → MNXM11 + MNXM728294 + MNXM733473 | cytosol_10 | - | HLX51_08915 | -
MNXR188533_c10 | H2O + MNXM728294 → MNXM9 + MNXM1105760 | cytosol_10 | - | HLX51_10110 | -
MNXR190611_c10_r | MNXM1105760 + MNXM123 → H2O + MNXM1102167 | cytosol_10 | - | HLX51_03115 | -
MNXR190611_c10 | H2O + MNXM1102167 → MNXM1105760 + MNXM123 | cytosol_10 | - | HLX51_04075 or HLX51_07395 | -
MNXR97019_c10 | MNXM123 + MNXM737787 → H2O + MNXM319 | cytosol_10 | - | HLX51_14290 or HLX51_14300 | -
MNXR96469_c10 | H2O + MNXM319 → MNXM23 + MNXM729302 + MNXM123 | cytosol_10 | - | HLX51_06885 | -
MNXR188219_c10 | MNXM123 + MNXM1102072 → MNXM1 + MNXM1102167 + MNXM738804 | cytosol_10 | - | HLX51_13480 | -
MNXR190872_c10_r | MNXM1 + MNXM1102167 + MNXM3509 → MNXM1102072 + MNXM761 | cytosol_10 | - | HLX51_05855 or HLX51_07905 | -
MNXR190670_c10 | MNXM1102072 + MNXM558 → MNXM1 + MNXM1102167 + MNXM223 | cytosol_10 | - | HLX51_03725 or HLX51_11375 | -
MNXR99417_c10 | 2 MNXM1 + MNXM738702 + MNXM726234 + MNXM731937 → H2O + MNXM5 + MNXM13 + MNXM740692 + MNXM162426 | cytosol_10 | - | HLX51_14760 | -
MNXR95560_c10 | MNXM162426 + MNXM91053 → MNXM740692 + MNXM90512 | cytosol_10 | - | HLX51_08915 or HLX51_14225 | -
MNXR95146_c10 | MNXM3 + MNXM402 + MNXM740692 → MNXM11 + MNXM728294 + MNXM726234 | cytosol_10 | - | HLX51_08905 | -
MNXR190613_c10_r | MNXM728294 + MNXM737340 → MNXM1103622 | cytosol_10 | - | HLX51_09040 | -
MNXR190613_c10 | MNXM1103622 → MNXM728294 + MNXM737340 | cytosol_10 | - | HLX51_09040 | -
MNXR145996_c10_r | 2 MNXM1 + MNXM728294 + MNXM9 + MNXM5261 → H2O + MNXM3 + MNXM320 | cytosol_10 | - | - | -
MNXR145996_c10 | H2O + MNXM3 + MNXM320 → 2 MNXM1 + MNXM728294 + MNXM9 + MNXM5261 | cytosol_10 | - | - | -
MNXR99561_c10 | 4 MNXM1 + MNXM735438 + 4 MNXM726711 → 2 H2O + 4 MNXM726712 | cytosol_10 | - | - | -
MNXR157435_c10 | 2 MNXM1107753 + MNXM726712 → MNXM1107801 | cytosol_10 | - | HLX51_03650 and HLX51_11545 | -
MNXR157435_c10_r | MNXM1107801 → 2 MNXM1107753 + MNXM726712 | cytosol_10 | - | - | -
MNXR96731_c10 | MNXM1107753 → MNXM26 + MNXM46 | cytosol_10 | - | - | -
MNXR160680_c10_r | 3 MNXM1 + MNXM9 + MNXM26 → H2O + MNXM1094017 | cytosol_10 | - | HLX51_02645 or HLX51_04210 | -
MNXR160680_c10 | H2O + MNXM1094017 → 3 MNXM1 + MNXM9 + MNXM26 | cytosol_10 | - | HLX51_13210 | -
MNXR192654_c10 | MNXM1 + MNXM738702 + MNXM1105927 → MNXM5 + MNXM1107623 | cytosol_10 | - | - | -
MNXR192422_c10 | MNXM735438 + MNXM1107623 + MNXM1485 → H2O + MNXM1 + MNXM1105927 + MNXM726339 + MNXM736417 | cytosol_10 | - | HLX51_12890 | -
MNXR99608_c10 | MNXM1 + MNXM738702 + MNXM1105927 → MNXM5 + MNXM162674 | cytosol_10 | - | HLX51_04695 | -
MNXR99486_c10 | MNXM735438 + MNXM7343 + MNXM162674 → H2O + MNXM1 + MNXM75 + MNXM1105927 + MNXM726339 | cytosol_10 | - | HLX51_12890 | -
MNXR153595_c10 | MNXM1 + MNXM1091982 → H2O + MNXM511 | cytosol_10 | - | HLX51_03305 or HLX51_06780 or HLX51_13355 | -
MNXR99896_c10 | MNXM1 + MNXM738702 + MNXM1280 → MNXM5 + MNXM9 + MNXM1093051 | cytosol_10 | - | HLX51_12330 | -
MNXR103352_c10 | H2O + MNXM8 + MNXM1093051 → 2 MNXM1 + MNXM10 + MNXM741173 | cytosol_10 | - | - | -
MNXR102303_c10 | 2 MNXM1 + MNXM10 + MNXM1105060 → MNXM114 + MNXM8 | cytosol_10 | - | HLX51_03325 or HLX51_03330 or HLX51_06135 | -
MNXR95314_c10 | MNXM8 + MNXM164739 → MNXM1 + MNXM10 + MNXM739105 | cytosol_10 | - | HLX51_05910 | -
MNXR106704_c10 | 2 MNXM1 + MNXM10 + MNXM735438 + MNXM730078 → H2O + MNXM13 + MNXM8 + MNXM731896 | cytosol_10 | - | - | -
MNXR153133_c10 | MNXM735438 + MNXM731896 → MNXM726702 | cytosol_10 | - | none (spontaneous) | -
MNXR151415_c10 | H2O + MNXM726702 → 2 MNXM1 + MNXM39 + MNXM733877 | cytosol_10 | - | HLX51_03055 | -
MNXR144949_c10 | MNXM1 + MNXM738702 + MNXM1108073 → MNXM5 + MNXM9 + MNXM739945 | cytosol_10 | - | HLX51_03120 | -
MNXR192434_c10 | MNXM5 + MNXM1105858 → MNXM1 + MNXM738702 + MNXM1104491 | cytosol_10 | - | HLX51_02795 | -
MNXR188641_c10 | H2O + MNXM1104491 → MNXM1 + MNXM734080 | cytosol_10 | - | HLX51_02615 or HLX51_06600 or HLX51_08560 or HLX51_10055 or HLX51_12045 or HLX51_12355 | -
MNXR157547_c10 | 6 MNXM1 + MNXM3 + MNXM1103553 → MNXM728294 + MNXM1094024 | cytosol_10 | - | - | -
MNXR157555_c10 | H2O + MNXM1094024 → 8 MNXM1 + MNXM9 + MNXM1189 | cytosol_10 | - | HLX51_08090 | -
MNXR188692_c10 | H2O + MNXM1189 → MNXM11 + MNXM1103285 | cytosol_10 | - | HLX51_05030 | -
MNXR146324_c10 | MNXM1103285 + MNXM741333 → H2O + MNXM436 + MNXM729075 | cytosol_10 | - | HLX51_01870 or HLX51_01880 or HLX51_06875 or HLX51_11610 or (HLX51_01870 and HLX51_01875) | -
MNXR153326_c10_r | MNXM40333 + MNXM436 → MNXM3 + MNXM736654 | cytosol_10 | - | HLX51_14855 | -
MNXR94759_c10 | MNXM3447 + MNXM3 + MNXM1107981 → MNXM11 + MNXM728294 + MNXM3693 | cytosol_10 | - | HLX51_08915 | -
MNXR189826_c10_r | MNXM1 + MNXM728294 + MNXM1104453 → MNXM3 + MNXM1104056 | cytosol_10 | - | HLX51_05540 | -
MNXR160470_c10 | MNXM37 + MNXM1104056 + MNXM77 → 3 H2O + MNXM1 + MNXM9 + MNXM741173 + MNXM161 | cytosol_10 | - | HLX51_05455 | -
MNXR103368_c10 | H2O + MNXM161 → MNXM9 + MNXM311 | cytosol_10 | - | HLX51_03050 | -
MNXR103361_c10 | MNXM3 + MNXM311 → MNXM1 + MNXM40333 + MNXM161 | cytosol_10 | - | - | -
MNXR146192_c10_r | 3 H2O + MNXM1 + MNXM9 + MNXM741173 + MNXM161 → MNXM37 + MNXM145 + MNXM739945 | cytosol_10 | - | - | -
MNXR190886_c10 | MNXM145 → MNXM39 + MNXM1102294 | cytosol_10 | - | - | -
MNXR99475_c10 | MNXM8 + MNXM39 → MNXM13 + MNXM10 | cytosol_10 | - | HLX51_08180 or (HLX51_08180 and HLX51_08185) | -
MNXR195416_c10 | MNXM1 + MNXM10 + MNXM1467 → MNXM8 + MNXM1137654 | cytosol_10 | - | HLX51_05160 and HLX51_05165 and HLX51_05170 | -
MNXR95708_c10 | MNXM8 + MNXM729800 → MNXM1 + MNXM10 + MNXM736417 | cytosol_10 | - | HLX51_03185 or HLX51_05860 or HLX51_08905 | -
MNXR195381_c10 | MNXM1 + MNXM10 + MNXM735438 + MNXM982 → H2O + MNXM8 + MNXM1137688 + MNXM736417 | cytosol_10 | - | HLX51_11390 | -
MNXR95732_c10 | H2O + MNXM8 + MNXM736417 → 2 MNXM1 + MNXM10 + MNXM39 | cytosol_10 | - | HLX51_02785 or HLX51_03970 or HLX51_13210 | -
MNXR95004_c10_r | 2 MNXM1 + MNXM10 + MNXM735208 → H2O + MNXM479 + MNXM8 | cytosol_10 | - | - | -
MNXR152946_c10 | H2O + MNXM8 + MNXM473 → 2 MNXM1 + MNXM10 + MNXM737265 | cytosol_10 | - | HLX51_02785 or HLX51_03970 or HLX51_07650 or HLX51_08970 or HLX51_13210 | -
MNXR95015_c10_r | 2 MNXM1 + MNXM10 + MNXM733010 → H2O + MNXM8 + MNXM2687 | cytosol_10 | - | - | -
MNXR102617_c10_r | MNXM2687 → H2O + MNXM1 + MNXM848 | cytosol_10 | - | HLX51_04350 or HLX51_05980 | -
MNXR100291_c10 | MNXM1 + MNXM738702 + MNXM20 + MNXM37 → MNXM5 + 2 MNXM741173 | cytosol_10 | - | HLX51_09300 or HLX51_10030 | -
MNXR100086_c10 | H2O + MNXM5 + MNXM741173 → MNXM1 + MNXM738702 + MNXM20 + MNXM729302 | cytosol_10 | - | HLX51_10120 or HLX51_12050 | -
MNXR192594_c10 | MNXM1 + MNXM1105936 + MNXM1104451 → MNXM13 + MNXM1105762 + MNXM1104270 | cytosol_10 | - | HLX51_07340 | -
MNXR189818_c10_r | MNXM1105762 + MNXM1104673 → MNXM1105936 + MNXM1106156 | cytosol_10 | - | HLX51_06365 | -
MNXR192646_c10 | MNXM1105936 + MNXM1107192 → MNXM1105762 + MNXM46 | cytosol_10 | - | HLX51_10680 | -
MNXR96100_c10 | MNXM1105732 + MNXM46 → MNXM23 + MNXM1108206 | cytosol_10 | - | HLX51_14290 or HLX51_14300 or (HLX51_14295 and HLX51_14300) | -
MNXR192558_c10 | MNXM1108206 + MNXM138 → MNXM1 + MNXM9 + MNXM465 | cytosol_10 | - | HLX51_12785 | -
MNXR145076_c10 | MNXM1 + MNXM738702 + MNXM731032 → MNXM5 + MNXM1453 + MNXM90886 | cytosol_10 | - | HLX51_10370 | -
MNXR99850_c10 | MNXM1453 → MNXM405 | cytosol_10 | - | HLX51_13980 | -
MNXR103095_c10 | 2 MNXM405 → 2 H2O + MNXM1 + MNXM554 | cytosol_10 | - | HLX51_00125 | -
MNXR188177_c10 | H2O + MNXM1 + MNXM1103553 → MNXM729302 + MNXM1102152 | cytosol_10 | - | HLX51_02135 or HLX51_05925 or HLX51_08520 | -
MNXR188541_c10 | H2O + MNXM1102152 → MNXM1 + MNXM11 + MNXM1104385 | cytosol_10 | - | HLX51_03795 or HLX51_04760 | -
MNXR188149_c10 | H2O + MNXM3 + MNXM37 + MNXM1104385 → 2 MNXM1 + MNXM11 + MNXM728294 + MNXM741173 + MNXM1101285 | cytosol_10 | - | HLX51_04885 or HLX51_13405 | -
MNXR188143_c10 | H2O + MNXM1101285 → MNXM9 + MNXM1103400 | cytosol_10 | - | HLX51_05535 or HLX51_06250 | -
MNXR144947_c10 | MNXM9 + MNXM8 + MNXM739945 → MNXM1 + MNXM10 + MNXM1108073 | cytosol_10 | - | HLX51_05775 | -
MNXR107148_c10_r | MNXM1 + MNXM10 + MNXM963 → MNXM8 + MNXM341 | cytosol_10 | - | - | -
MNXR95744_c10 | H2O + MNXM8 + MNXM518 → 2 MNXM1 + MNXM10 + MNXM383 | cytosol_10 | - | HLX51_07650 or HLX51_08970 | -
MNXR95314_c10_r | MNXM1 + MNXM10 + MNXM739105 → MNXM8 + MNXM164739 | cytosol_10 | - | HLX51_13010 | -
MNXR95749_c10 | H2O + MNXM8 + MNXM75 → 2 MNXM1 + MNXM10 + MNXM26 | cytosol_10 | - | HLX51_02785 or HLX51_03970 or HLX51_07650 or HLX51_08970 or HLX51_09010 or HLX51_13210 or HLX51_13625 | -
MNXR95708_c10_r | MNXM1 + MNXM10 + MNXM736417 → MNXM8 + MNXM729800 | cytosol_10 | - | HLX51_03185 or HLX51_05860 or HLX51_08905 | -
MNXR95751_c10 | H2O + MNXM8 + MNXM821 → 2 MNXM1 + MNXM10 + MNXM1094052 | cytosol_10 | - | HLX51_03970 or HLX51_09130 | -
MNXR95897_c10_r | MNXM3 + MNXM1094052 → MNXM40333 + MNXM1499 | cytosol_10 | - | - | -
MNXR95897_c10 | MNXM40333 + MNXM1499 → MNXM3 + MNXM1094052 | cytosol_10 | - | HLX51_09645 | -
MNXR94760_c10 | MNXM34810 + MNXM3 + MNXM108 → MNXM11 + MNXM728294 + MNXM32178 | cytosol_10 | - | HLX51_08915 | -
MNXR94761_c10 | MNXM3448 + MNXM3 + MNXM1107900 → MNXM11 + MNXM728294 + MNXM739592 | cytosol_10 | - | HLX51_08915 | -
MNXR152595_c10 | MNXM34811 + MNXM3 + MNXM236 → MNXM11 + MNXM728294 + MNXM733922 | cytosol_10 | - | HLX51_08915 | -
MNXR94763_c10 | MNXM3449 + MNXM3 + MNXM1107708 → MNXM11 + MNXM728294 + MNXM2150 | cytosol_10 | - | - | -
MNXR94776_c10 | MNXM3 + MNXM236 + MNXM729358 → MNXM11 + MNXM728294 + MNXM737492 | cytosol_10 | - | HLX51_08915 | -
MNXR94777_c10 | MNXM3 + MNXM1107708 + MNXM3455 → MNXM11 + MNXM728294 + MNXM731815 | cytosol_10 | - | HLX51_08150 | -
MNXR154158_c10 | MNXM3 + MNXM1108175 → MNXM1 + MNXM40333 + MNXM1103987 | cytosol_10 | - | HLX51_10895 and HLX51_14915 | -
MNXR148076_c10_r | MNXM1103987 + MNXM1105026 → H2O + MNXM1106813 | cytosol_10 | - | - | -
MNXR148076_c10 | H2O + MNXM1106813 → MNXM1103987 + MNXM1105026 | cytosol_10 | - | - | -
MNXR134274_c10_r | MNXM1105026 → MNXM1137670 | cytosol_10 | - | - | -
MNXR134274_c10 | MNXM1137670 → MNXM1105026 | cytosol_10 | - | HLX51_06270 | -
MNXR191953_c10 | MNXM3 + MNXM1137670 → MNXM1 + MNXM40333 + MNXM1105858 | cytosol_10 | - | - | -
MNXR195425_c10 | H2O + MNXM1105858 → MNXM9 + MNXM1137670 | cytosol_10 | - | - | -
MNXR146753_c10 | MNXM1137670 → MNXM1105810 | cytosol_10 | - | HLX51_08565 or (HLX51_13735 and HLX51_13740) | -
MNXR99591_c10_r | MNXM1105810 + MNXM1105858 → H2O + MNXM448 | cytosol_10 | - | HLX51_14835 | -
MNXR99591_c10 | H2O + MNXM448 → MNXM1105810 + MNXM1105858 | cytosol_10 | - | HLX51_08930 | -
MNXR146753_c10_r | MNXM1105810 → MNXM1137670 | cytosol_10 | - | - | -
MNXR191970_c10_r | MNXM1105858 + MNXM1137670 → H2O + MNXM1104316 | cytosol_10 | - | HLX51_03825 or HLX51_04495 | -
MNXR191970_c10 | H2O + MNXM1104316 → MNXM1105858 + MNXM1137670 | cytosol_10 | - | HLX51_12715 | -
MNXR195411_c10 | MNXM1105858 → MNXM1137717 | cytosol_10 | - | HLX51_04135 | -
MNXR195408_c10 | H2O + MNXM1137717 → MNXM9 + MNXM1105941 | cytosol_10 | - | HLX51_11485 | -
MNXR145632_c10 | MNXM9 + MNXM1104039 → MNXM1106065 + MNXM1104617 | cytosol_10 | - | - | -
MNXR188421_c10 | H2O + MNXM1104617 → MNXM1137670 + MNXM1104527 | cytosol_10 | - | HLX51_00045 or HLX51_00410 or HLX51_06030 | -
MNXR183534_c10 | H2O + MNXM1104527 → MNXM1137670 + MNXM1106000 | cytosol_10 | - | - | -
MNXR187724_c10 | MNXM9 + MNXM1106000 → H2O + MNXM1104316 | cytosol_10 | - | HLX51_02635 | -
MNXR145720_c10_r | MNXM1106000 → MNXM1106022 | cytosol_10 | - | HLX51_10630 | -
MNXR145720_c10 | MNXM1106022 → MNXM1106000 | cytosol_10 | - | HLX51_11955 | -
MNXR145632_c10_r | MNXM1106065 + MNXM1104617 → MNXM9 + MNXM1104039 | cytosol_10 | - | - | -
MNXR145636_c10_r | MNXM1106065 + MNXM1104039 → MNXM9 + MNXM1093344 | cytosol_10 | - | - | -
MNXR145636_c10 | MNXM9 + MNXM1093344 → MNXM1106065 + MNXM1104039 | cytosol_10 | - | - | -
MNXR145639_c10_r | MNXM1106065 + MNXM1093344 → MNXM9 + MNXM1104130 | cytosol_10 | - | HLX51_07215 | -
MNXR145639_c10 | MNXM9 + MNXM1104130 → MNXM1106065 + MNXM1093344 | cytosol_10 | - | - | -
MNXR103114_c10 | MNXM3 + MNXM9 → MNXM11 + MNXM40333 | cytosol_10 | - | HLX51_05030 | -
MNXR103371_c10 | MNXM1 + MNXM40333 + MNXM73 → MNXM3 + MNXM23 | cytosol_10 | - | - | -
MNXR102391_c10 | MNXM3 + MNXM23 + MNXM60 → MNXM1 + MNXM40333 + MNXM9 + MNXM46 | cytosol_10 | - | HLX51_11960 and HLX51_11965 | -
MNXR145141_c10 | H2O + MNXM1 + MNXM733114 → MNXM729302 + MNXM174 | cytosol_10 | - | HLX51_02700 | -
MNXR189022_c10 | MNXM1104453 + MNXM174 → MNXM11 + MNXM1104385 | cytosol_10 | - | - | -
MNXR188525_c10 | H2O + MNXM1104385 → MNXM9 + MNXM1103769 | cytosol_10 | - | HLX51_10110 | -
MNXR188726_c10 | MNXM9 + MNXM1103769 → MNXM174 + MNXM1103205 | cytosol_10 | - | HLX51_01930 or HLX51_14310 | -
MNXR188726_c10_r | MNXM174 + MNXM1103205 → MNXM9 + MNXM1103769 | cytosol_10 | - | HLX51_03050 | -